One subsystem of Cecum.out.p_ctg.gfa.seq.fa.len.circular.fa.120 (ParkinsonLab/ChickenGIT_modeling), a genome-scale metabolic model of an organism or community that the file does not name: 25 reactions and 3 genes.

1. D-glucose-6-phosphate aldose-ketose-isomerase, EC 5.3.1.9
   D-glucose-6-phosphate ⇌ D-fructose-6-phosphate  (cytosol)

2. ATP:D-fructose-6-phosphate 1-phosphotransferase, EC 2.7.1.11
   ATP + D-fructose-6-phosphate → H+ + ADP + D-fructose-1,6-bisphosphate  (cytosol)
   Genes: Cecum_out_p_ctg_gfa_seq_fa_len_circular__1662609_1661479

3. D-fructose-1,6-bisphosphate D-glyceraldehyde-3-phosphate-lyase (glycerone-phosphate-forming), EC 4.1.2.13, 4.1.2.7
   D-fructose-1,6-bisphosphate ⇌ Glycerone-phosphate + Glyceraldehyde3-phosphate  (cytosol)
   Genes: Cecum_out_p_ctg_gfa_seq_fa_len_circular__1466654_1467574

4. sn-Glycerol-3-phosphate:NAD+ 2-oxidoreductase, EC 1.1.1.94
   H+ + NADH + Glycerone-phosphate → NAD + Glycerol-3-phosphate  (cytosol)
   Genes: Cecum_out_p_ctg_gfa_seq_fa_len_circular__1633951_1634931

5. Sedoheptulose 1,7-bisphosphate D-glyceraldehyde-3-phosphate-lyase, EC 4.1.2.13, 4.1.2.7
   Sedoheptulose 1,7-bisphosphate ⇌ Glycerone-phosphate + D-Erythrose4-phosphate  (cytosol)
   Genes: Cecum_out_p_ctg_gfa_seq_fa_len_circular__1466654_1467574

6. D-Fructose 1-phosphate D-glyceraldehyde-3-phosphate-lyase, EC 4.1.2.13, 4.1.2.7
   D-fructose-1-phosphate ⇌ Glycerone-phosphate + D-Glyceraldehyde  (cytosol)
   Genes: Cecum_out_p_ctg_gfa_seq_fa_len_circular__1466654_1467574

7. beta-D-fructose-1,6-bisphosphate D-glyceraldehyde-3-phosphate-lyase (glycerone-phosphate-forming), EC 4.1.2.13, 4.1.2.7
   1,6-di-O-phosphonato-beta-D-fructofuranose ⇌ Glycerone-phosphate + Glyceraldehyde3-phosphate  (cytosol)
   Genes: Cecum_out_p_ctg_gfa_seq_fa_len_circular__1466654_1467574

8. CTP:D-fructose-6-phosphate 1-phosphotransferase, EC 2.7.1.11
   CTP + D-fructose-6-phosphate → H+ + CDP + D-fructose-1,6-bisphosphate  (cytosol)
   Genes: Cecum_out_p_ctg_gfa_seq_fa_len_circular__1662609_1661479

9. UTP:D-fructose-6-phosphate 1-phosphotransferase, EC 2.7.1.11
   UTP + D-fructose-6-phosphate → H+ + UDP + D-fructose-1,6-bisphosphate  (cytosol)
   Genes: Cecum_out_p_ctg_gfa_seq_fa_len_circular__1662609_1661479

10. ITP:D-fructose-6-phosphate 1-phosphotransferase, EC 2.7.1.11
   ITP + D-fructose-6-phosphate → H+ + IDP + D-fructose-1,6-bisphosphate  (cytosol)
   Genes: Cecum_out_p_ctg_gfa_seq_fa_len_circular__1662609_1661479

11. beta-D-Glucose 6-phosphate ketol-isomerase, EC 5.3.1.9
   beta-D-Glucose 6-phosphate ⇌ D-fructose-6-phosphate  (cytosol)

12. ATP:Sedoheptulose 7-phosphate 1-phosphotransferase, EC 2.7.1.11
   ATP + Sedoheptulose7-phosphate → H+ + ADP + Sedoheptulose 1,7-bisphosphate  (cytosol)
   Genes: Cecum_out_p_ctg_gfa_seq_fa_len_circular__1662609_1661479

13. CTP:Sedoheptulose 7-phosphate 1-phosphotransferase, EC 2.7.1.11
   CTP + Sedoheptulose7-phosphate → H+ + CDP + Sedoheptulose 1,7-bisphosphate  (cytosol)
   Genes: Cecum_out_p_ctg_gfa_seq_fa_len_circular__1662609_1661479

14. UTP:Sedoheptulose 7-phosphate 1-phosphotransferase, EC 2.7.1.11
   UTP + Sedoheptulose7-phosphate → H+ + UDP + Sedoheptulose 1,7-bisphosphate  (cytosol)
   Genes: Cecum_out_p_ctg_gfa_seq_fa_len_circular__1662609_1661479

15. ITP:Sedoheptulose 7-phosphate 1-phosphotransferase, EC 2.7.1.11
   ITP + Sedoheptulose7-phosphate → H+ + IDP + Sedoheptulose 1,7-bisphosphate  (cytosol)
   Genes: Cecum_out_p_ctg_gfa_seq_fa_len_circular__1662609_1661479

16. alpha-D-Glucose 6-phosphate ketol-isomerase, EC 5.3.1.9
   D-glucose-6-phosphate ⇌ beta-D-Glucose 6-phosphate  (cytosol)

17. ATP:D-tagatose-6-phosphate 1-phosphotransferase, EC 2.7.1.11
   ATP + D-Tagatose 6-phosphate → H+ + ADP + D-Tagatose 1,6-biphosphate  (cytosol)
   Genes: Cecum_out_p_ctg_gfa_seq_fa_len_circular__1662609_1661479

18. CTP:D-Tagatose 6-phosphate 1-phosphotransferase, EC 2.7.1.11
   CTP + D-Tagatose 6-phosphate → H+ + CDP + D-Tagatose 1,6-biphosphate  (cytosol)
   Genes: Cecum_out_p_ctg_gfa_seq_fa_len_circular__1662609_1661479

19. UTP:D-Tagatose 6-phosphate 1-phosphotransferase, EC 2.7.1.11
   UTP + D-Tagatose 6-phosphate → H+ + UDP + D-Tagatose 1,6-biphosphate  (cytosol)
   Genes: Cecum_out_p_ctg_gfa_seq_fa_len_circular__1662609_1661479

20. ITP:D-Tagatose 6-phosphate 1-phosphotransferase, EC 2.7.1.11
   ITP + D-Tagatose 6-phosphate → H+ + IDP + D-Tagatose 1,6-biphosphate  (cytosol)
   Genes: Cecum_out_p_ctg_gfa_seq_fa_len_circular__1662609_1661479

21. alpha-D-Glucose 6-phosphate ketol-isomerase, EC 5.3.1.9
   6-O-phosphonato-alpha-D-glucopyranose ⇌ 6-O-phosphonato-beta-D-fructofuranose  (cytosol)

22. CTP:D-fructose-6-phosphate 1-phosphotransferase, EC 2.7.1.11
   CTP + 6-O-phosphonato-beta-D-fructofuranose → H+ + CDP + 1,6-di-O-phosphonato-beta-D-fructofuranose  (cytosol)
   Genes: Cecum_out_p_ctg_gfa_seq_fa_len_circular__1662609_1661479

23. UTP:D-fructose-6-phosphate 1-phosphotransferase, EC 2.7.1.11
   UTP + 6-O-phosphonato-beta-D-fructofuranose → H+ + UDP + 1,6-di-O-phosphonato-beta-D-fructofuranose  (cytosol)
   Genes: Cecum_out_p_ctg_gfa_seq_fa_len_circular__1662609_1661479

24. ITP:D-fructose-6-phosphate 1-phosphotransferase, EC 2.7.1.11
   ITP + 6-O-phosphonato-beta-D-fructofuranose → H+ + IDP + 1,6-di-O-phosphonato-beta-D-fructofuranose  (cytosol)
   Genes: Cecum_out_p_ctg_gfa_seq_fa_len_circular__1662609_1661479

25. ATP:D-fructose-6-phosphate 1-phosphotransferase, EC 2.7.1.11
   ATP + 6-O-phosphonato-beta-D-fructofuranose → H+ + ADP + 1,6-di-O-phosphonato-beta-D-fructofuranose  (cytosol)
   Genes: Cecum_out_p_ctg_gfa_seq_fa_len_circular__1662609_1661479

Genes: Cecum_out_p_ctg_gfa_seq_fa_len_circular__1662609_1661479, Cecum_out_p_ctg_gfa_seq_fa_len_circular__1633951_1634931, Cecum_out_p_ctg_gfa_seq_fa_len_circular__1466654_1467574

Subsystem: 1,3-propanediol biosynthesis (engineered)